2-carboxy-1,4-naphthoquinol biosynthesis in an organism or community that the file does not name
Subsystem of Oscillatoria-nigro-viridis (paromita98/RECONSTRUCTION-OF-GENOME-SCALE-METABOLIC-MODEL), a genome-scale metabolic model of an organism or community that the file does not name. It holds 8 reactions and 2 genes.

reaction | equation | compartment | EC | gene rule | PMID
Chorismate hydroxymutase | Chorismate ⇌ Isochorismate | cytosol | 5.4.4.2 | - | -
2-succinyl-5-enolpyruvyl-6-hydroxy-3-cyclohexene-1-carboxylate synthase | H+ + 2-Oxoglutarate + Isochorismate → CO2 + 2-Succinyl-5-enolpyruvyl-6-hydroxy-3-cyclohexene-1-carboxylate | cytosol | 2.2.1.9 | NC_019729_1_6562074_6563927 | -
2-succinyl-6-hydroxy-2,4-cyclohexadiene-1-carboxylate synthase | 2-Succinyl-5-enolpyruvyl-6-hydroxy-3-cyclohexene-1-carboxylate → Pyruvate + SHCHC | cytosol | 4.2.99.20 | - | -
(1R,6R)-6-hydroxy-2-succinylcyclohexa-2,4-diene-1-carboxylate hydrolyase (2-succinylbenzoate-forming) | SHCHC → H2O + Succinylbenzoate | cytosol | 4.2.1.113 | - | -
O-Succinylbenzoate:CoA ligase (AMP-forming) | ATP + CoA + Succinylbenzoate → PPi + H+ + AMP + Succinylbenzoyl-CoA | cytosol | 6.2.1.26 | - | -
O-Succinylbenzoyl-CoA 1,4-dihydroxy-2-naphthoate-lyase | Succinylbenzoyl-CoA → CoA + 1-4-Dihydroxy-2-naphthoate | cytosol | 4.1.3.36 | NC_019729_1_2949873_2950694 | -
4-(2-carboxyphenyl)-4-oxobutanoyl-CoA dehydratase (cyclizing) | H+ + Succinylbenzoyl-CoA → H2O + 1,4-Dihydroxy-2-naphthoyl-CoA | cytosol | 4.1.3.36 | NC_019729_1_2949873_2950694 | -
1,4-dihydroxy-2-naphthoyl-CoA hydrolase | H2O + 1,4-Dihydroxy-2-naphthoyl-CoA → H+ + CoA + 1-4-Dihydroxy-2-naphthoate | cytosol | 3.1.2.28 | - | -